Cardiolipin Biosynthesis CL(i-13:0/17:0/i-17:0/25:0) (SMP0317366)

Organism: Mus musculus
Category: Metabolite Pathway / Metabolic

Description:
Cardiolipin (CL) is an important component of the inner mitochondrial membrane where it constitutes about 20% of the total lipid composition. It is essential for the optimal function of numerous enzymes that are involved in mitochondrial energy metabolism (Wikipedia). Cardiolipin biosynthesis occurs mainly in the mitochondria, but there also exists an alternative synthesis route for CDP-diacylglycerol that takes place in the endoplasmic reticulum. This second route may supplement this pathway. All membrane-localized enzymes are coloured dark green in the image. First, dihydroxyacetone phosphate (or glycerone phosphate) from glycolysis is used by the cytosolic enzyme glycerol-3-phosphate dehydrogenase [NAD(+)] to synthesize sn-glycerol 3-phosphate. Second, the mitochondrial outer membrane enzyme glycerol-3-phosphate acyltransferase esterifies an acyl-group to the sn-1 position of sn-glycerol 3-phosphate to form 1-acyl-sn-glycerol 3-phosphate (lysophosphatidic acid or LPA). Third, the enzyme 1-acyl-sn-glycerol-3-phosphate acyltransferase converts LPA into phosphatidic acid (PA or 1,2-diacyl-sn-glycerol 3-phosphate) by esterifying an acyl-group to the sn-2 position of the glycerol backbone. PA is then transferred to the inner mitochondrial membrane to continue cardiolipin synthesis. Fourth, magnesium-dependent phosphatidate cytidylyltransferase catalyzes the conversion of PA into CDP-diacylglycerol. Fifth, CDP-diacylglycerol--glycerol-3-phosphate 3-phosphatidyltransferase synthesizes phosphatidylglycerophosphate (PGP). Sixth, phosphatidylglycerophosphatase and protein-tyrosine phosphatase dephosphorylates PGP to form phosphatidylglycerol (PG). Last, cardiolipin synthase catalyzes the synthesis of cardiolipin by transferring a phosphatidyl group from a second CDP-diacylglycerol to PG. It requires a divalent metal cation cofactor.

References:
PMID 3027100, PMID 3755721, PMID 3015943, PMID 1721057, PMID 16682971, PMID 16141072